Fatty acid elongation in Bacteroides uniformis (metagenomic species pangenome msp_0046)
Subsystem of Gut microbiome atlas model msp_0046, a genome-scale metabolic model of Bacteroides uniformis (metagenomic species pangenome msp_0046). It holds 8 reactions.
The model file names no subsystems; reactions are grouped by the subsystem or pathway that their identifiers have in BiGG, VMH, KEGG or MetaCyc, so a group may be only a fragment of its pathway.

reaction | equation | compartment | EC | gene rule | PMID
rxn00874: Acetyl-CoA:acetyl-CoA C-acetyltransferase | CoA + 3-Oxohexanoyl-CoA → Acetyl-CoA + Butyryl-CoA | cytosol | 2.3.1.9, 2.3.1.16 | - | -
rxn02911: (S)-3-Hydroxydodecanoyl-CoA hydro-lyase | (S)-3-Hydroxydodecanoyl-CoA ⇌ H2O + (2E)-Dodecenoyl-CoA | cytosol | 4.2.1.17, 4.2.1.74 | - | -
rxn03240: (S)-3-Hydroxyhexadecanoyl-CoA hydro-lyase | (S)-3-Hydroxyhexadecanoyl-CoA ⇌ H2O + (2E)-Hexadecenoyl-CoA | cytosol | 4.2.1.17, 4.2.1.74 | - | -
rxn03241: (S)-3-Hydroxytetradecanoyl-CoA hydro-lyase | (S)-3-Hydroxytetradecanoyl-CoA ⇌ H2O + (2E)-Tetradecenoyl-CoA | cytosol | 4.2.1.17, 4.2.1.74 | - | -
rxn03245: (S)-Hydroxydecanoyl-CoA hydro-lyase | (S)-Hydroxydecanoyl-CoA ⇌ H2O + (2E)-Decenoyl-CoA | cytosol | 4.2.1.17, 4.2.1.74 | - | -
rxn03247: (S)-Hydroxyoctanoyl-CoA hydro-lyase | (S)-Hydroxyoctanoyl-CoA ⇌ H2O + (2E)-Octenoyl-CoA | cytosol | 4.2.1.17, 4.2.1.74 | - | -
rxn03250: (S)-Hydroxyhexanoyl-CoA hydro-lyase | (S)-Hydroxyhexanoyl-CoA ⇌ H2O + (2E)-Hexenoyl-CoA | cytosol | 4.2.1.17, 4.2.1.74 | - | -
rxn06216: (3S)-3-Hydroxyacyl-CoA hydro-lyase | (S)-3-Hydroxyacyl-CoA ⇌ H2O + trans-2-Enoyl-CoA | cytosol | 4.2.1.17, 4.2.1.74 | - | -